One subsystem of ecModel_batch (SysBioChalmers/EnzymeConstrained_humanModels), a genome-scale metabolic model of Homo sapiens: 21 reactions and 10 genes.

1. (arm)
   H+ + L-arabinose + NADPH → pmet_HMR_8341  (cytosol)
   Genes: AKR7A2 or AKR1B1 or AKR1A1

2. (No1)
   pmet_HMR_8341 [cytosol] + 1.5518e-06 prot_O43488 [extracellular] → L-arabitol [cytosol] + NADP+ [cytosol]
   Genes: AKR7A2

3. (reversible)
   L-arabitol + NAD+ → H+ + L-xylulose + NADH  (cytosol)

4. HMR_8342
   H+ + L-xylulose + NADH → L-arabitol + NAD+  (cytosol)

5. (No1)
   H+ [cytosol] + L-xylulose [cytosol] + NADPH [cytosol] + 0.00018519 prot_Q7Z4W1 [extracellular] → NADP+ [cytosol] + xylitol [cytosol]
   Genes: DCXR

6. (No1)
   NAD+ [cytosol] + xylitol [cytosol] + 7.8006e-07 prot_Q9BV79 [extracellular] → H+ [cytosol] + L-xylulose [cytosol] + NADH [cytosol]
   Genes: MECR

7. (No1)
   NAD+ [cytosol] + xylitol [cytosol] + 0.00010288 prot_Q00796 [extracellular] → D-xylulose [cytosol] + H+ [cytosol] + NADH [cytosol]
   Genes: SORD

8. (reversible) (No1)
   ATP [cytosol] + D-xylulose [cytosol] + 7.9365e-06 prot_O75191 [extracellular] → ADP [cytosol] + D-xylulose-5-phosphate [cytosol] + H+ [cytosol]
   Genes: XYLB

9. (No1)
   ADP [cytosol] + D-xylulose-5-phosphate [cytosol] + H+ [cytosol] + 7.9365e-06 prot_O75191 [extracellular] → ATP [cytosol] + D-xylulose [cytosol]
   Genes: XYLB

10. (reversible) (No1)
   NADP+ [cytosol] + xylitol [cytosol] + 1.9425e-06 prot_P15121 [extracellular] → D-xylose [cytosol] + H+ [cytosol] + NADPH [cytosol]
   Genes: AKR1B1

11. (No1)
   D-xylose [cytosol] + H+ [cytosol] + NADPH [cytosol] + 0.0001634 prot_P15121 [extracellular] → NADP+ [cytosol] + xylitol [cytosol]
   Genes: AKR1B1

12. (No2)
   1.9425e-06 prot_P15121 [extracellular] + pmet_HMR_8341 [cytosol] → L-arabitol [cytosol] + NADP+ [cytosol]
   Genes: AKR1B1

13. (No3)
   4.2735e-05 prot_P14550 [extracellular] + pmet_HMR_8341 [cytosol] → L-arabitol [cytosol] + NADP+ [cytosol]
   Genes: AKR1A1

14. (No1)
   H2O [cytosol] + UDP-glucuronate [cytosol] + 5.0875e-08 prot_Q9Y673 [extracellular] → D-glucuronate 1-phosphate [cytosol] + 2 H+ [cytosol] + UMP [cytosol]
   Genes: ALG5

15. (No1)
   H2O [cytosol] + UDP-glucuronate [cytosol] + 0.00016437 prot_Q8NBZ7 [extracellular] → glucuronate [cytosol] + H+ [cytosol] + UDP [cytosol]
   Genes: UXS1

16. (No1)
   glucuronate [cytosol] + H+ [cytosol] + NADPH [cytosol] + 4.2735e-05 prot_P14550 [extracellular] → L-gulonate [cytosol] + NADP+ [cytosol]
   Genes: AKR1A1

17. (reversible) (No1)
   L-gulonate [cytosol] + NAD+ [cytosol] + 3.7538e-05 prot_Q9Y2S2 [extracellular] → 3-dehydro-L-gulonate [cytosol] + H+ [cytosol] + NADH [cytosol]
   Genes: CRYL1

18. (No1)
   3-dehydro-L-gulonate [cytosol] + H+ [cytosol] + NADH [cytosol] + 3.7538e-05 prot_Q9Y2S2 [extracellular] → L-gulonate [cytosol] + NAD+ [cytosol]
   Genes: CRYL1

19. (reversible) (No1)
   L-gulonate [cytosol] + NADP+ [cytosol] + 2.0839e-07 prot_P14550 [extracellular] → glucuronate [cytosol] + H+ [cytosol] + NADPH [cytosol]
   Genes: AKR1A1

20. (No1)
   glucuronate [endoplasmic reticulum] + H+ [endoplasmic reticulum] + NADPH [endoplasmic reticulum] + 4.2735e-05 prot_P14550 [extracellular] → L-gulonate [endoplasmic reticulum] + NADP+ [endoplasmic reticulum]
   Genes: AKR1A1

21. (reversible) (No1)
   L-gulonate [endoplasmic reticulum] + NADP+ [endoplasmic reticulum] + 2.0839e-07 prot_P14550 [extracellular] → glucuronate [endoplasmic reticulum] + H+ [endoplasmic reticulum] + NADPH [endoplasmic reticulum]
   Genes: AKR1A1

Subsystem: Pentose and glucuronate interconversions